Terpenoid backbone biosynthesis in Gardnerella vaginalis
Subsystem of 2702.338 (emmamglass/Gardnerella_Pangenome), a genome-scale metabolic model of Gardnerella vaginalis. It holds 10 reactions and 8 genes.
The model file names no subsystems; reactions are grouped by the subsystem or pathway that their identifiers have in BiGG, VMH, KEGG or MetaCyc, so a group may be only a fragment of its pathway.
Identifiers like mtho:MOTHE_c13140 are KEGG genes, often of other species, which seem to stand in for this genome's matching genes.

- 1-Hydroxy-2-methyl-2-butenyl 4-diphosphate + NADH + H+ → DMAPP + H2O + NAD in the cytosol. (E)-4-hydroxy-3-methylbut-2-en-1-yl diphosphate reductase (EC 1.17.1.2), encoded by mtho:MOTHE_c13140.
- Isopentenyldiphosphate ⇌ DMAPP in the cytosol. Isopentenylpyrophosphate Isomerase (EC 5.3.3.2), encoded by piv:NCTC13079_01562 or gva:HMPREF0424_0314.
- Isopentenyldiphosphate + DMAPP → PPi + H+ + Geranyldiphosphate in the cytosol. (2E,6E)-farnesyl diphosphate synthetase (EC 2.5.1.1), encoded by gva:HMPREF0424_0690.
- Geranyldiphosphate + Isopentenyldiphosphate → Farnesyldiphosphate + PPi + H+ in the cytosol. (2E,6E)-farnesyl diphosphate synthase (EC 2.5.1.10), encoded by gva:HMPREF0424_0690.
- Isopentenyldiphosphate + Farnesyldiphosphate → Geranylgeranyl diphosphate + PPi + H+ in the cytosol. Trans,Trans-Farnesyl-Diphosphate:Isopentenyl-Diphosphate Farnesyltranstransferase (EC 2.5.1.29), encoded by gva:HMPREF0424_0690.
- NADPH + H+ + 1-Hydroxy-2-methyl-2-butenyl 4-diphosphate → Isopentenyldiphosphate + H2O + NADP in the cytosol. (E)-4-hydroxy-3-methylbut-2-en-1-yl diphosphate reductase (EC 1.17.1.2), encoded by mtho:MOTHE_c13140.
- trans,trans,cis-Geranylgeranyl diphosphate + 7 Isopentenyldiphosphate → Bactoprenyl diphosphate + 7 PPi + 7 H+ in the cytosol. Di-Trans,Poly-Cis-Decaprenyl-Diphosphate:Isopentenyl-Diphosphate (EC 2.5.1.31), encoded by gva:HMPREF0424_0451.
- 5-diphosphomevalonate + ATP → Isopentenyldiphosphate + ADP + Phosphate + CO2 in the cytosol. Atp:(R)-5-Diphosphomevalonate Carboxy-Lyase (Adding Atp; Isopentenyl-Diphosphate-Forming) (EC 4.1.1.33), encoded by gva:HMPREF0424_0313.
- S-Farnesyl protein + H2O ⇌ Peptide + Protein C-terminal S-farnesyl-L-cysteine in the cytosol. CAAX protease (EC 3.4.22.-, 3.4.24.84), encoded by pab:PAB0555.
- 2 NAD + CoA + Mevalonic acid ⇌ 2 NADH + 2 H+ + HMG-CoA in the cytosol. Hydroxymethylglutaryl-Coa Reductase (EC 1.1.1.88), encoded by gva:HMPREF0424_0360.

Genes: mtho:MOTHE_c13140, gva:HMPREF0424_0451, piv:NCTC13079_01562, gva:HMPREF0424_0314, gva:HMPREF0424_0313, pab:PAB0555, gva:HMPREF0424_0690, gva:HMPREF0424_0360